Organism: Rattus norvegicus
Category: Metabolic

Summary
A triglyceride (TG, triacylglycerol, TAG, or triacylglyceride) is an ester derived from glycerol and three fatty acids. Triglycerides are the main constituents of body fat in humans and other animals, as well as vegetable fat. They are also present in the blood to enable the bidirectional transference of adipose fat and blood glucose from the liver, and are a major component of human skin oils (Wikipedia). De novo biosynthesis of triglycerides is also known as the phosphatidic acid pathway, and it is mainly associated with the liver and adipose tissue. All membrane-localized enzymes are coloured dark green in the image. First, dihydroxyacetone phosphate (or glycerone phosphate) from glycolysis is used by the cytosolic enzyme glycerol-3-phosphate dehydrogenase [NAD(+)] to synthesize sn-glycerol 3-phosphate. Second, the mitochondrial outer membrane enzyme glycerol-3-phosphate acyltransferase esterifies an acyl-group to the sn-1 position of sn-glycerol 3-phosphate to form 1-acyl-sn-glycerol 3-phosphate (lysophosphatidic acid or LPA). The next three steps are localized to the endoplasmic reticulum membrane. The enzyme 1-acyl-sn-glycerol-3-phosphate acyltransferase converts LPA into phosphatidic acid (1,2-diacyl-sn-glycerol 3-phosphate) by esterifying an acyl-group to the sn-2 position of the glycerol backbone. Next, magnesium-dependent phosphatidate phosphatase catalyzes the conversion of phosphatidic acid into diacylglycerol. Last, the enzyme diacylglycerol O-acyltransferase synthesizes triacylglycerol from diacylglycerol and a fatty acyl-CoA.

Proteins
Glycerol-3-phosphate dehydrogenase [NAD(+)] (Gpd1l, D3ZAP9); Glycerol-3-phosphate acyltransferase 2, mitochondrial (Gpat2, D3ZI76); 1-acylglycerol-3-phosphate O-acyltransferase 1; Lipin 2; Diacylglycerol O-acyltransferase 1 (Dgat1, Q9ERM3)

Metabolites
Anteisopentadecanoyl-CoA; Coenzyme A; DG(10:0/22:0/0:0); Decanoyl-CoA; Dihydroxyacetone phosphate; Docosanoyl-CoA; Glycerol 3-phosphate; Hydrogen Ion; LPA(10:0/0:0); NAD; NADH; PA(10:0/22:0); Phosphate; TG(10:0/22:0/a-15:0); Water

Reactions and transport
1. NADH + Dihydroxyacetone phosphate + Hydrogen Ion => NAD + Glycerol 3-phosphate; catalyst: Glycerol-3-phosphate dehydrogenase [NAD(+)], cytoplasmic (Gpd1l)
2. Decanoyl-CoA + Glycerol 3-phosphate => Coenzyme A + LPA(10:0/0:0); catalyst: Glycerol-3-phosphate acyltransferase 2, mitochondrial (Gpat2)
3. Transport: LPA(10:0/0:0) [Mitochondrial Outer Membrane] => LPA(10:0/0:0) [Endoplasmic Reticulum Membrane]
4. LPA(10:0/0:0) + Docosanoyl-CoA => Coenzyme A + PA(10:0/22:0); catalyst: 1-acylglycerol-3-phosphate O-acyltransferase 1
5. Water + PA(10:0/22:0) => DG(10:0/22:0/0:0) + Phosphate; catalyst: Lipin 2
6. Anteisopentadecanoyl-CoA + DG(10:0/22:0/0:0) => Coenzyme A + TG(10:0/22:0/a-15:0); catalyst: Diacylglycerol O-acyltransferase (Dgat1)

Linked pathways
Glycolysis via Dihydroxyacetone phosphate

Pathway: De Novo Triacylglycerol Biosynthesis TG(10:0/22:0/a-15:0) (SMP0105032, PW106073)